Amino sugar and nucleotide sugar metabolism in Gardnerella vaginalis
Subsystem of 2702.185 (emmamglass/bacterialvaginosis_interactions), a genome-scale metabolic model of Gardnerella vaginalis. It holds 11 reactions and 10 genes.
The model file names no subsystems; reactions are grouped by the subsystem or pathway that their identifiers have in BiGG, VMH, KEGG or MetaCyc, so a group may be only a fragment of its pathway.
The model names genes by KEGG entries, such as gvh:HMPREF9231_0227. These are probably homologs, not this organism's own genes.

- NADP + UDP-MurNAc <=> NADPH + UDP-N-acetylglucosamine enolpyruvate + H+ in the cytosol. UDP-N-acetylmuramate:NADP+ oxidoreductase (EC 1.1.1.158, 1.3.1.98), encoded by gvh:HMPREF9231_0227.
- NAD + UDP-MurNAc <=> NADH + H+ + UDP-N-acetylglucosamine enolpyruvate in the cytosol. UDP-N-acetylmuramate:NADP+ oxidoreductase (EC 1.1.1.158, 1.3.1.98), encoded by gvh:HMPREF9231_0227.
- N-Acetyl-D-glucosamine 6-phosphate <=> N-Acetylmannosamine 6-phosphate in the cytosol. N-Acetyl-D-glucosamine 6-phosphate 2-epimerase (EC 5.1.3.9), encoded by gvg:HMPREF0421_20175.
- Chitobiose + H2O <=> 2 N-Acetyl-beta-D-glucosamine in the cytosol. chitobiose N-acetylglucosaminohydrolase (EC 3.2.1.52), encoded by gdj:Gdia_1396 or acel:acsn021_26320.
- Undecaprenylphosphate + UDP-L-Ara4FN + H+ <=> Undecaprenyl phosphate alpha-L-Ara4FN + UDP in the cytosol. Udp-4-Deoxy-4-Formamido-L-Arabinose:Undecaprenyl-Phosphate 4-Deoxy-4-Formamido-L-Arabinosyltransferase (EC 2.4.2.-, 2.7.8.30), encoded by tin:Tint_1738.
- H2O + N-Acetyl-D-glucosamine 6-phosphate <=> Acetate + D-Glucosamine phosphate in the cytosol. N-Acetyl-D-glucosamine-6-phosphate amidohydrolase (EC 3.5.1.25), encoded by gvh:HMPREF9231_0061.
- D-Glucosamine phosphate <=> D-Glucosamine1-phosphate in the cytosol. Phosphoglucosamine Mutase (EC 5.4.2.10), encoded by gvg:HMPREF0421_20430.
- D-Glucosamine1-phosphate + Acetyl-CoA => CoA + H+ + N-Acetyl-D-glucosamine1-phosphate in the cytosol. Glucosamine-1-Phosphate N-Acetyltransferase (EC 2.3.1.157), encoded by gvh:HMPREF9231_0599.
- N-Acetyl-D-glucosamine1-phosphate + UTP <=> PPi + UDP-N-acetylglucosamine in the cytosol. Udp-N-Acetylglucosamine Diphosphorylase (EC 2.7.7.23), encoded by gvh:HMPREF9231_0599.
- UDP-N-acetylglucosamine + Phosphoenolpyruvate => UDP-N-acetylglucosamine enolpyruvate + Phosphate in the cytosol. Phosphoenolpyruvate:Udp-N-Acetyl-D-Glucosamine 1-Carboxyvinyl-Transferase (EC 2.5.1.7), encoded by gvh:HMPREF9231_1225.
- H2O + D-Glucosamine phosphate <=> NH3 + 6-O-phosphonato-beta-D-fructofuranose in the cytosol. D-Glucosamine-6-Phosphate Aminohydrolase (Ketol Isomerizing) (EC 3.5.99.6), encoded by gvh:HMPREF9231_0060.

Genes: gvh:HMPREF9231_0227, gvg:HMPREF0421_20175, gdj:Gdia_1396, acel:acsn021_26320, tin:Tint_1738, gvh:HMPREF9231_0599, gvg:HMPREF0421_20430, gvh:HMPREF9231_0060, gvh:HMPREF9231_1225, gvh:HMPREF9231_0061